AGORA2 Staphylococcus aureus VH221: Glycerophospholipid metabolism
Organism: Staphylococcus aureus VH221
160 reactions and 21 genes.

reaction | equation | compartment | EC | gene rule | PMID
14-methyl-hexa-decanoyl-ACP[acyl-carrier-protein] transferase | 14-methyl-hexa-decanoyl-ACP + CoA <=> acyl carrier protein + fa12coa,Anteiso-C17:0 CoA Anteisoheptadecanoyl-CoA | cytosol | 2.3.1.180 | G351_RS0105845 | -
2-methylbutanoyl-CoA[acyl-carrier-protein] transferase | 2-methylbutanoyl-CoA(4-) + acyl carrier protein <=> 2-methylbutanoyl-ACP,2-methylbutyryl-ACP + CoA | cytosol | 2.3.1.180 | G351_RS0105845 | -
12-methyl-tetra-decanoyl-ACP[acyl-carrier-protein] transferase | 12-methyl-tetra-decanoyl-ACP + CoA <=> acyl carrier protein + fa4coa,Anteiso-C15:0 CoA Anteisopentadecanoyl-CoA | cytosol | 2.3.1.180 | G351_RS0105845 | -
2-methylpropionyl-CoA[acyl-carrier-protein] transferase | acyl carrier protein + isobutyryl-CoA(4-) <=> 2-methylpropionyl-ACP,isobutyryl-ACP + CoA | cytosol | 2.3.1.180 | G351_RS0105845 | -
14-methyl-pentadecanoyl-ACP[acyl-carrier-protein] transferase | 14-methyl-pentadecanoyl-ACP + CoA <=> acyl carrier protein + fa6coa,Iso-C16:0 CoA Isohexadecanoyl-CoA | cytosol | 2.3.1.180 | G351_RS0105845 | -
15-methyl-hexa-decanoyl-ACP[acyl-carrier-protein] transferase | 15-methyl-hexa-decanoyl-ACP + CoA <=> acyl carrier protein + fa11coa, Iso-C17:0 CoA Isoheptadecanoyl-CoA | cytosol | 2.3.1.180 | G351_RS0105845 | -
13-methyl-tetra-decanoyl-ACP[acyl-carrier-protein] transferase | 13-methyl-tetra-decanoyl-ACP + CoA <=> acyl carrier protein + fa3coa,Iso-C15:0 CoA Isopentadecanoyl-CoA | cytosol | 2.3.1.180 | G351_RS0105845 | -
12-methyl-tridecanoyl-ACP[acyl-carrier-protein] transferase | 12-methyl-tridecanoyl-ACP + CoA <=> acyl carrier protein + fa1coa,Iso-C14:0 CoA Isotetradecanoyl-CoA | cytosol | 2.3.1.180 | G351_RS0105845 | -
3-methylbutanoyl-CoA[acyl-carrier-protein] transferase | acyl carrier protein + Isovaleryl-CoA <=> 3-methylbutanoyl-ACP,isovaleryl-ACP + CoA | cytosol | 2.3.1.180 | G351_RS0105845 | -
hexadecanoyl-ACP[acyl-carrier-protein] transferase | CoA + Palmitoyl-ACP (n-C16:0ACP) <=> acyl carrier protein + Palmitoyl-CoA (n-C16:0CoA) | cytosol | 2.3.1.180 | G351_RS0105845 | -
stearyl-ACP[acyl-carrier-protein] transferase | CoA + Octadecanoyl-ACP (n-C18:0ACP) <=> acyl carrier protein + Stearoyl-CoA (n-C18:0CoA) | cytosol | 2.3.1.180 | G351_RS0105845 | -
tetradecanoyl-ACP[acyl-carrier-protein] transferase | CoA + Myristoyl-ACP (n-C14:0ACP) <=> acyl carrier protein + Tetradecanoyl-CoA (n-C14:0CoA) | cytosol | 2.3.1.180 | G351_RS0105845 | -
myristoyl-1-acylglycerol-3-phosphate O-acyltransferase | 1-tetradecanoyl-sn-glycerol 3-phosphate + Tetradecanoyl-CoA (n-C14:0CoA) => CoA + 1,2-ditetradecanoyl-sn-glycerol 3-phosphate | cytosol | 2.3.1.51 | G351_RS0100305 | -
CDP-diacylglycerol synthetase (n-C14:0) | CTP + H+ + 1,2-ditetradecanoyl-sn-glycerol 3-phosphate => CDP-1,2-ditetradecanoylglycerol + Diphosphate | cytosol | 2.7.7.41 | G351_RS0109880 | -
Phosphatidylglycerol synthase (n-C14:0) | CDP-1,2-ditetradecanoylglycerol + Glycerol 3-phosphate => CMP + H+ + Phosphatidylglycerophosphate (ditetradecanoyl, n-C14:0) | cytosol | 2.7.8.5 | G351_RS0109770 | -
stearoyl-1-acylglycerol-3-phosphate O-acyltransferase | 1-octadecanoyl-sn-glycerol 3-phosphate + Stearoyl-CoA (n-C18:0CoA) => CoA + 1,2-dioctadecanoyl-sn-glycerol 3-phosphate | cytosol | 2.3.1.51 | G351_RS0100305 | -
CDP-diacylglycerol synthetase (n-C18:0) | CTP + H+ + 1,2-dioctadecanoyl-sn-glycerol 3-phosphate => CDP-1,2-dioctadecanoylglycerol + Diphosphate | cytosol | 2.7.7.41 | G351_RS0109880 | -
Phosphatidylglycerol synthase (n-C18:0) | CDP-1,2-dioctadecanoylglycerol + Glycerol 3-phosphate => CMP + H+ + Phosphatidylglycerophosphate (dioctadecanoyl, n-C18:0) | cytosol | 2.7.8.5 | G351_RS0109770 | -
phosphatidylglycerol phosphate phosphatase (n-C18:0) | H2O + Phosphatidylglycerophosphate (dioctadecanoyl, n-C18:0) => Phosphatidylglycerol (dioctadecanoyl, n-C18:0) + phosphate | cytosol | 3.1.3.27 | - | -
stearoyl-cardiolipin synthase | 2 Phosphatidylglycerol (dioctadecanoyl, n-C18:0) <=> cardiolipin (tetraoctadecanoyl, n-C18:0) + Glycerol | cytosol | 2.7.8.- | G351_RS0110365 or G351_RS0101670 | -
myristoyl-cardiolipin synthase | 2 Phosphatidylglycerol (ditetradecanoyl, n-C14:0) <=> cardiolipin (tetratetradecanoyl, n-C14:0) + Glycerol | cytosol | 2.7.8.- | G351_RS0110365 or G351_RS0101670 | -
palmitoyl-cardiolipin synthase | 2 Phosphatidylglycerol (dihexadecanoyl, n-C16:0) <=> cardiolipin (tetrahexadecanoyl, n-C16:0) + Glycerol | cytosol | 2.7.8.- | G351_RS0101670 or G351_RS0110365 | -
anteisopentadecanoyl-cardiolipin synthase | 2 Phosphatidylglycerol (12-methyl-tetradecanoyl, anteiso-C15) <=> cardiolipin (12-methyl-tetradecanoyl, anteiso-C15) + Glycerol | cytosol | 2.7.8.- | G351_RS0101670 or G351_RS0110365 | -
anteisoheptadecanoyl-cardiolipin synthase | 2 Phosphatidylglycerol (14-methyl-hexadecanoyl, anteiso-C17) <=> cardiolipin (14-methyl-hexadecanoyl, anteiso-C17) + Glycerol | cytosol | 2.7.8.- | G351_RS0110365 or G351_RS0101670 | -
isotetradecanoyl-cardiolipin synthase | 2 Phosphatidylglycerol (12-methyltridecanoyl, iso-C14) <=> cardiolipin (12-methyl-tridecanoyl, iso-C14) + Glycerol | cytosol | 2.7.8.- | G351_RS0101670 or G351_RS0110365 | -
isopentadecanoyl-cardiolipin synthase | 2 Phosphatidylglycerol (13-methyltetradecanoyl, iso-C15) <=> cardiolipin (13-methyl-tetradecanoyl, iso-C15) + Glycerol | cytosol | 2.7.8.- | G351_RS0101670 or G351_RS0110365 | -
isohexadecanoyl-cardiolipin synthase | 2 Phosphatidylglycerol (14-methylpentadecanoyl, iso-C16) <=> cardiolipin (14-methyl-pentadecanoyl, iso-C16) + Glycerol | cytosol | 2.7.8.- | G351_RS0101670 or G351_RS0110365 | -
isoheptadecanoyl-cardiolipin synthase | 2 Phosphatidylglycerol (15-methyl-hexadecanoyl, iso-C17) <=> cardiolipin (15-methyl-hexadecanoyl, iso-C17) + Glycerol | cytosol | 2.7.8.- | G351_RS0110365 or G351_RS0101670 | -
Glycerol Kinase | ATP + Glycerol => ADP + Glycerol 3-phosphate + H+ | cytosol | 2.7.1.30 | G351_RS0109690 | -
glycerol-3-phosphate acyltransferase (C12:0) | Dodecanoyl-ACP (n-C12:0ACP) + Glycerol 3-phosphate => 1-acyl-sn-glycerol 3-phosphate(2-) + acyl carrier protein | cytosol | 2.3.1.15 | G351_RS0101115 and G351_RS0105840 | -
1-tetradecanoyl-sn-glycerol 3-phosphate O-acyltransferase (n-C12:0) | 1-acyl-sn-glycerol 3-phosphate(2-) + Dodecanoyl-ACP (n-C12:0ACP) => acyl carrier protein + 1,2-didodecanoyl-sn-glycerol 3-phosphate | cytosol | 2.3.1.51 | G351_RS0100305 | -
CDP-diacylglycerol synthetase (n-C12:0) | CTP + H+ + 1,2-didodecanoyl-sn-glycerol 3-phosphate => CDP-1,2-didodecanoylglycerol + Diphosphate | cytosol | 2.7.7.41 | G351_RS0109880 | -
Phosphatidylglycerol synthase (n-C12:0) | CDP-1,2-didodecanoylglycerol + Glycerol 3-phosphate => CMP + H+ + Phosphatidylglycerophosphate (didodecanoyl, n-C12:0) | cytosol | 2.7.8.5 | G351_RS0109770 | -
Lysophospholipase L1 (2-acylglycerophosphotidate, n-C12:0) | 1-acyl-sn-glycerol 3-phosphate(2-) + H2O => laurate + Glycerol 3-phosphate + H+ | cytosol | 3.1.1.5 | G351_RS0110610 or G351_RS0109680 | -
glycerol-3-phosphate acyltransferase (C14:0) | Glycerol 3-phosphate + Myristoyl-ACP (n-C14:0ACP) => 1-tetradecanoyl-sn-glycerol 3-phosphate + acyl carrier protein | cytosol | 2.3.1.15 | G351_RS0105840 and G351_RS0101115 | -
1-tetradecanoyl-sn-glycerol 3-phosphate O-acyltransferase (n-C14:0) | 1-tetradecanoyl-sn-glycerol 3-phosphate + Myristoyl-ACP (n-C14:0ACP) => acyl carrier protein + 1,2-ditetradecanoyl-sn-glycerol 3-phosphate | cytosol | 2.3.1.51 | G351_RS0100305 | -
Lysophospholipase L1 (2-acylglycerophosphotidate, n-C14:0) | 1-tetradecanoyl-sn-glycerol 3-phosphate + H2O => Glycerol 3-phosphate + H+ + tetradecanoate (n-C14:0) | cytosol | 3.1.1.5 | G351_RS0110610 or G351_RS0109680 | -
glycerol-3-phosphate acyltransferase (C14:1) | Glycerol 3-phosphate + cis-tetradec-7-enoyl-[acyl-carrier protein] (n-C14:1) => 1-tetradec-7-enoyl-sn-glycerol 3-phosphate + acyl carrier protein | cytosol | 2.3.1.15 | G351_RS0105840 and G351_RS0101115 | -
1-tetradec-7-enoyl-sn-glycerol 3-phosphate O-acyltransferase (n-C14:1) | 1-tetradec-7-enoyl-sn-glycerol 3-phosphate + cis-tetradec-7-enoyl-[acyl-carrier protein] (n-C14:1) => acyl carrier protein + 1,2-ditetradec-7-enoyl-sn-glycerol 3-phosphate | cytosol | 2.3.1.51 | G351_RS0100305 | -
CDP-diacylglycerol synthetase (n-C14:1) | CTP + H+ + 1,2-ditetradec-7-enoyl-sn-glycerol 3-phosphate => CDP-1,2-ditetradec-7-enoylglycerol + Diphosphate | cytosol | 2.7.7.41 | G351_RS0109880 | -
Phosphatidylglycerol synthase (n-C14:1) | CDP-1,2-ditetradec-7-enoylglycerol + Glycerol 3-phosphate => CMP + H+ + Phosphatidylglycerophosphate (ditetradec-7-enoyl, n-C14:1) | cytosol | 2.7.8.5 | G351_RS0109770 | -
Lysophospholipase L1 (2-acylglycerophosphotidate, n-C14:1) | 1-tetradec-7-enoyl-sn-glycerol 3-phosphate + H2O => Glycerol 3-phosphate + H+ + tetradecenoate (n-C14:1) | cytosol | 3.1.1.5 | G351_RS0110610 or G351_RS0109680 | -
glycerol-3-phosphate acyltransferase (C16:0) | Glycerol 3-phosphate + Palmitoyl-ACP (n-C16:0ACP) => 1-hexadecanoyl-sn-glycerol 3-phosphate + acyl carrier protein | cytosol | 2.3.1.15 | G351_RS0105840 and G351_RS0101115 | -
palmitoyl-1-acylglycerol-3-phosphate O-acyltransferase | 1-hexadecanoyl-sn-glycerol 3-phosphate + Palmitoyl-CoA (n-C16:0CoA) => CoA + 1,2-dihexadecanoyl-sn-glycerol 3-phosphate | cytosol | 2.3.1.51 | G351_RS0100305 | -
CDP-diacylglycerol synthetase (n-C16:0) | CTP + H+ + 1,2-dihexadecanoyl-sn-glycerol 3-phosphate => CDP-1,2-dihexadecanoylglycerol + Diphosphate | cytosol | 2.7.7.41 | G351_RS0109880 | -
Phosphatidylglycerol synthase (n-C16:0) | CDP-1,2-dihexadecanoylglycerol + Glycerol 3-phosphate => CMP + H+ + Phosphatidylglycerophosphate (dihexadecanoyl, n-C16:0) | cytosol | 2.7.8.5 | G351_RS0109770 | -
1-hexadecanoyl-sn-glycerol 3-phosphate O-acyltransferase (n-C16:0) | 1-hexadecanoyl-sn-glycerol 3-phosphate + Palmitoyl-ACP (n-C16:0ACP) => acyl carrier protein + 1,2-dihexadecanoyl-sn-glycerol 3-phosphate | cytosol | 2.3.1.51 | G351_RS0100305 | -
Lysophospholipase L1 (2-acylglycerophosphotidate, n-C16:0) | 1-hexadecanoyl-sn-glycerol 3-phosphate + H2O => Glycerol 3-phosphate + H+ + Hexadecanoate (n-C16:0) | cytosol | 3.1.1.5 | G351_RS0110610 or G351_RS0109680 | -
glycerol-3-phosphate acyltransferase (C16:1) | Glycerol 3-phosphate + cis-hexadec-9-enoyl-[acyl-carrier protein] (n-C16:1) => 1-hexadec-9-enoyl-sn-glycerol 3-phosphate + acyl carrier protein | cytosol | 2.3.1.15 | G351_RS0101115 and G351_RS0105840 | -
1-hexadec-7-enoyl-sn-glycerol 3-phosphate O-acyltransferase (n-C16:1) | 1-hexadec-9-enoyl-sn-glycerol 3-phosphate + cis-hexadec-9-enoyl-[acyl-carrier protein] (n-C16:1) => acyl carrier protein + 1,2-dihexadec-9-enoyl-sn-glycerol 3-phosphate | cytosol | 2.3.1.51 | G351_RS0100305 | -
CDP-diacylglycerol synthetase (n-C16:1) | CTP + H+ + 1,2-dihexadec-9-enoyl-sn-glycerol 3-phosphate => CDP-1,2-dihexadec-9-enoylglycerol + Diphosphate | cytosol | 2.7.7.41 | G351_RS0109880 | -
Phosphatidylglycerol synthase (n-C16:1) | CDP-1,2-dihexadec-9-enoylglycerol + Glycerol 3-phosphate => CMP + H+ + Phosphatidylglycerophosphate (dihexadec-9-enoyl, n-C16:1) | cytosol | 2.7.8.5 | G351_RS0109770 | -
Lysophospholipase L1 (2-acylglycerophosphotidate, n-C16:1) | 1-hexadec-9-enoyl-sn-glycerol 3-phosphate + H2O => Glycerol 3-phosphate + H+ + Hexadecenoate (n-C16:1) | cytosol | 3.1.1.5 | G351_RS0109680 or G351_RS0110610 | -
glycerol-3-phosphate acyltransferase (C18:0) | Glycerol 3-phosphate + Octadecanoyl-ACP (n-C18:0ACP) => 1-octadecanoyl-sn-glycerol 3-phosphate + acyl carrier protein | cytosol | 2.3.1.15 | G351_RS0105840 and G351_RS0101115 | -
1-octadecanoyl-sn-glycerol 3-phosphate O-acyltransferase (n-C18:0) | 1-octadecanoyl-sn-glycerol 3-phosphate + Octadecanoyl-ACP (n-C18:0ACP) => acyl carrier protein + 1,2-dioctadecanoyl-sn-glycerol 3-phosphate | cytosol | 2.3.1.51 | G351_RS0100305 | -
Phosphatidate phosphatase (n-C18:0) | H2O + 1,2-dioctadecanoyl-sn-glycerol 3-phosphate => 1,2-Diacyl-sn-glycerol (dioctadecanoyl, n-C18:0) + phosphate | cytosol | 3.1.3.4 | - | -
diacylglycerol kinase (n-C18:0) | 1,2-Diacyl-sn-glycerol (dioctadecanoyl, n-C18:0) + ATP => ADP + H+ + 1,2-dioctadecanoyl-sn-glycerol 3-phosphate | cytosol | 2.7.1.107 | G351_RS0103110 | -
Lysophospholipase L1 (2-acylglycerophosphotidate, n-C18:0) | 1-octadecanoyl-sn-glycerol 3-phosphate + H2O => Glycerol 3-phosphate + H+ + octadecanoate (n-C18:0) | cytosol | 3.1.1.5 | G351_RS0110610 or G351_RS0109680 | -
glycerol-3-phosphate acyltransferase (C18:1) | Glycerol 3-phosphate + cis-octadec-11-enoyl-[acyl-carrier protein] (n-C18:1) => 1-octadec-11-enoyl-sn-glycerol 3-phosphate + acyl carrier protein | cytosol | 2.3.1.15 | G351_RS0105840 and G351_RS0101115 | -
1-octadec-7-enoyl-sn-glycerol 3-phosphate O-acyltransferase (n-C18:1) | 1-octadec-11-enoyl-sn-glycerol 3-phosphate + cis-octadec-11-enoyl-[acyl-carrier protein] (n-C18:1) => acyl carrier protein + 1,2-dioctadec-11-enoyl-sn-glycerol 3-phosphate | cytosol | 2.3.1.51 | G351_RS0100305 | -
CDP-diacylglycerol synthetase (n-C18:1) | CTP + H+ + 1,2-dioctadec-11-enoyl-sn-glycerol 3-phosphate => CDP-1,2-dioctadec-11-enoylglycerol + Diphosphate | cytosol | 2.7.7.41 | G351_RS0109880 | -
Phosphatidylglycerol synthase (n-C18:1) | CDP-1,2-dioctadec-11-enoylglycerol + Glycerol 3-phosphate => CMP + H+ + Phosphatidylglycerophosphate (dioctadec-11-enoyl, n-C18:1) | cytosol | 2.7.8.5 | G351_RS0109770 | -
Lysophospholipase L1 (2-acylglycerophosphotidate, n-C18:1) | 1-octadec-11-enoyl-sn-glycerol 3-phosphate + H2O => Glycerol 3-phosphate + H+ + octadecenoate (n-C18:1) | cytosol | 3.1.1.5 | G351_RS0109680 or G351_RS0110610 | -
anteisopentadecanoyl-glycerol-3-phosphate O-acyltransferase | fa4coa,Anteiso-C15:0 CoA Anteisopentadecanoyl-CoA + Glycerol 3-phosphate + H+ => 1-anteisopentadecanoyl-sn-glycerol 3-phosphate (12-methyl-tetradecanoyl, anteiso-C15) + CoA | cytosol | 2.3.1.15 | G351_RS0101115 and G351_RS0105840 | -
anteisopentadecanoyl-1-acylglycerol-3-phosphate O-acyltransferase | 1-anteisopentadecanoyl-sn-glycerol 3-phosphate (12-methyl-tetradecanoyl, anteiso-C15) + fa4coa,Anteiso-C15:0 CoA Anteisopentadecanoyl-CoA => CoA + H+ + 1,2-dianteisopentadecanoyl-sn-glycerol 3-phosphate (12-methyl-tetradecanoyl, anteiso-C15) | cytosol | 2.3.1.51 | G351_RS0100305 | -
anteisopentadecanoyl-phosphatidate cytidylyltransferase | CTP + H+ + 1,2-dianteisopentadecanoyl-sn-glycerol 3-phosphate (12-methyl-tetradecanoyl, anteiso-C15) => CDP-1,2-dianteisopentadecanoylglycerol (12-methyl-tetradecanoyl, anteiso-C15) + Diphosphate | cytosol | 2.7.7.41 | G351_RS0109880 | -
anteisopentadecanoyl-CDPdiacylglycerolsn-glycerol-3-phosphate 3-phosphatidyltransferase | CDP-1,2-dianteisopentadecanoylglycerol (12-methyl-tetradecanoyl, anteiso-C15) + Glycerol 3-phosphate => CMP + H+ + Phosphatidylglycerophosphate (12-methyl-tetradecanoyl, anteiso-C15) | cytosol | 2.7.8.5 | G351_RS0109770 | -
anteisoheptadecanoyl-glycerol-3-phosphate O-acyltransferase | fa12coa,Anteiso-C17:0 CoA Anteisoheptadecanoyl-CoA + Glycerol 3-phosphate => 1-anteisoheptadecanoyl-sn-glycerol 3-phosphate (14-methyl-hexadecanoyl, anteiso-C17) + CoA | cytosol | 2.3.1.15 | G351_RS0105840 and G351_RS0101115 | -
anteisoheptadecanoyl-1-acylglycerol-3-phosphate O-acyltransferase | 1-anteisoheptadecanoyl-sn-glycerol 3-phosphate (14-methyl-hexadecanoyl, anteiso-C17) + fa12coa,Anteiso-C17:0 CoA Anteisoheptadecanoyl-CoA => CoA + 1,2-dianteisoheptadecanoyl-sn-glycerol 3-phosphate (14-methyl-hexadecanoyl, anteiso-C17) | cytosol | 2.3.1.51 | G351_RS0100305 | -
anteisoheptadecanoyl-phosphatidate cytidylyltransferase | CTP + H+ + 1,2-dianteisoheptadecanoyl-sn-glycerol 3-phosphate (14-methyl-hexadecanoyl, anteiso-C17) => CDP-1,2-dianteisoheptadecanoylglycerol (14-methyl-hexadecanoyl, anteiso-C17) + Diphosphate | cytosol | 2.7.7.41 | G351_RS0109880 | -
anteisoheptadecanoyl-CDPdiacylglycerolsn-glycerol-3-phosphate 3-phosphatidyltransferase | CDP-1,2-dianteisoheptadecanoylglycerol (14-methyl-hexadecanoyl, anteiso-C17) + Glycerol 3-phosphate => CMP + H+ + Phosphatidylglycerophosphate (14-methyl-hexadecanoyl, anteiso-C17) | cytosol | 2.7.8.5 | G351_RS0109770 | -
anteisoheptadecanoyl-Phosphatidylglycerophosphate phosphohydrolase | H2O + Phosphatidylglycerophosphate (14-methyl-hexadecanoyl, anteiso-C17) => Phosphatidylglycerol (14-methyl-hexadecanoyl, anteiso-C17) + phosphate | cytosol | 3.1.3.27 | - | -
anteisoheptadecanoyl-CDPdiacylglycerol-serine O-phosphatidyltransferase | CDP-1,2-dianteisoheptadecanoylglycerol (14-methyl-hexadecanoyl, anteiso-C17) + L-serine => CMP + H+ + Phosphatidylserine (14-methyl-hexadecanoyl, anteiso-C17) | cytosol | 2.7.8.8 | - | -
anteisoheptadecanoyl-phosphatidylserine decarboxylase | H+ + Phosphatidylserine (14-methyl-hexadecanoyl, anteiso-C17) => CO2 + Phosphatidylethanolamine (14-methyl-hexadecanoyl, anteiso-C17) | cytosol | 4.1.1.65 | - | -
anteisoheptadecanoyl-phosphatidic acid phosphatase | H2O + 1,2-dianteisoheptadecanoyl-sn-glycerol 3-phosphate (14-methyl-hexadecanoyl, anteiso-C17) => 1,2-Dianteisoheptadecanoyl-sn-glycerol + phosphate | cytosol | 3.1.3.4 | - | -
anteisoheptadecanoyl-UDP-glucosyltransferase (monoglucosyl) | 1,2-Dianteisoheptadecanoyl-sn-glycerol + UDPglucose <=> H+ + Monoglucosyl-1,2 dianteisoheptadecanoylglycerol + UDP | cytosol | - | G351_RS0111105 | -
anteisoheptadecanoyl-UDP-glucosyltransferase (diglucosyl) | Monoglucosyl-1,2 dianteisoheptadecanoylglycerol + UDPglucose <=> Diglucosyl-1,2 dianteisoheptadecanoylglycerol + H+ + UDP | cytosol | - | G351_RS0111105 | -
anteisoheptadecanoyl-Diacylglycerol kinase | 1,2-Dianteisoheptadecanoyl-sn-glycerol + ATP => ADP + H+ + 1,2-dianteisoheptadecanoyl-sn-glycerol 3-phosphate (14-methyl-hexadecanoyl, anteiso-C17) | cytosol | 2.7.1.107 | G351_RS0103110 | -
isotetradecanoyl-glycerol-3-phosphate O-acyltransferase | Glycerol 3-phosphate + H+ + fa1coa,Iso-C14:0 CoA Isotetradecanoyl-CoA => 1-isotetradecanoyl-sn-glycerol 3-phosphate (12-methyl-tridecanoyl, iso-C14) + CoA | cytosol | 2.3.1.15 | G351_RS0101115 and G351_RS0105840 | -
isotetradecanoyl-1-acylglycerol-3-phosphate O-acyltransferase | 1-isotetradecanoyl-sn-glycerol 3-phosphate (12-methyl-tridecanoyl, iso-C14) + fa1coa,Iso-C14:0 CoA Isotetradecanoyl-CoA => CoA + H+ + 1,2-diisotetradecanoyl-sn-glycerol 3-phosphate (12-methyl-tridecanoyl, iso-C14) | cytosol | 2.3.1.51 | G351_RS0100305 | -
isotetradecanoyl-phosphatidate cytidylyltransferase | CTP + H+ + 1,2-diisotetradecanoyl-sn-glycerol 3-phosphate (12-methyl-tridecanoyl, iso-C14) => CDP-1,2-diisotetradecanoylglycerol (12-methyl-tridecanoyl, iso-C14) + Diphosphate | cytosol | 2.7.7.41 | G351_RS0109880 | -
isotetradecanoyl-CDPdiacylglycerolsn-glycerol-3-phosphate 3-phosphatidyltransferase | CDP-1,2-diisotetradecanoylglycerol (12-methyl-tridecanoyl, iso-C14) + Glycerol 3-phosphate => CMP + H+ + Phosphatidylglycerophosphate (12-methyltridecanoyl, iso-C14) | cytosol | 2.7.8.5 | G351_RS0109770 | -
isopentadecanoyl-glycerol-3-phosphate O-acyltransferase | Glycerol 3-phosphate + H+ + fa3coa,Iso-C15:0 CoA Isopentadecanoyl-CoA => 1-isopentadecanoyl-sn-glycerol 3-phosphate (13-methyl-tetradecanoyl, iso-C15) + CoA | cytosol | 2.3.1.15 | G351_RS0105840 and G351_RS0101115 | -
isopentadecanoyl-1-acylglycerol-3-phosphate O-acyltransferase | 1-isopentadecanoyl-sn-glycerol 3-phosphate (13-methyl-tetradecanoyl, iso-C15) + fa3coa,Iso-C15:0 CoA Isopentadecanoyl-CoA => CoA + H+ + 1,2-diisopentadecanoyl-sn-glycerol 3-phosphate (13-methyl-tetradecanoyl, iso-C15) | cytosol | 2.3.1.51 | G351_RS0100305 | -
isopentadecanoyl-phosphatidate cytidylyltransferase | CTP + H+ + 1,2-diisopentadecanoyl-sn-glycerol 3-phosphate (13-methyl-tetradecanoyl, iso-C15) => CDP-1,2-diisopentadecanoylglycerol (13-methyl-tetradecanoyl, iso-C15) + Diphosphate | cytosol | 2.7.7.41 | G351_RS0109880 | -
isopentadecanoyl-CDPdiacylglycerolsn-glycerol-3-phosphate 3-phosphatidyltransferase | CDP-1,2-diisopentadecanoylglycerol (13-methyl-tetradecanoyl, iso-C15) + Glycerol 3-phosphate => CMP + H+ + Phosphatidylglycerophosphate (13-methyltetradecanoyl, iso-C15) | cytosol | 2.7.8.5 | G351_RS0109770 | -
isohexadecanoyl-glycerol-3-phosphate O-acyltransferase | Glycerol 3-phosphate + H+ + fa6coa,Iso-C16:0 CoA Isohexadecanoyl-CoA => 1-isohexadecanoyl-sn-glycerol 3-phosphate (14-methyl-pentadecanoyl, iso-C16) + CoA | cytosol | 2.3.1.15 | G351_RS0101115 and G351_RS0105840 | -
isohexadecanoyl-1-acylglycerol-3-phosphate O-acyltransferase | 1-isohexadecanoyl-sn-glycerol 3-phosphate (14-methyl-pentadecanoyl, iso-C16) + fa6coa,Iso-C16:0 CoA Isohexadecanoyl-CoA => CoA + H+ + 1,2-diisohexadecanoyl-sn-glycerol 3-phosphate (14-methyl-pentadecanoyl, iso-C16) | cytosol | 2.3.1.51 | G351_RS0100305 | -
isohexadecanoyl-phosphatidate cytidylyltransferase | CTP + H+ + 1,2-diisohexadecanoyl-sn-glycerol 3-phosphate (14-methyl-pentadecanoyl, iso-C16) => CDP-1,2-diisohexadecanoylglycerol (14-methyl-pentadecanoyl, iso-C16) + Diphosphate | cytosol | 2.7.7.41 | G351_RS0109880 | -
isohexadecanoyl-CDPdiacylglycerolsn-glycerol-3-phosphate 3-phosphatidyltransferase | CDP-1,2-diisohexadecanoylglycerol (14-methyl-pentadecanoyl, iso-C16) + Glycerol 3-phosphate => CMP + H+ + Phosphatidylglycerophosphate (14-methylpentadecanoyl, iso-C16) | cytosol | 2.7.8.5 | G351_RS0109770 | -
isoheptadecanoyl-glycerol-3-phosphate O-acyltransferase | Glycerol 3-phosphate + fa11coa, Iso-C17:0 CoA Isoheptadecanoyl-CoA => 1-isoheptadecanoyl-sn-glycerol 3-phosphate (15-methyl-hexadecanoyl, iso-C17) + CoA | cytosol | 2.3.1.15 | G351_RS0105840 and G351_RS0101115 | -
isoheptadecanoyl-1-acylglycerol-3-phosphate O-acyltransferase | 1-isoheptadecanoyl-sn-glycerol 3-phosphate (15-methyl-hexadecanoyl, iso-C17) + fa11coa, Iso-C17:0 CoA Isoheptadecanoyl-CoA => CoA + 1,2-diisoheptadecanoyl-sn-glycerol 3-phosphate (15-methyl-hexadecanoyl, iso-C17) | cytosol | 2.3.1.51 | G351_RS0100305 | -
isoheptadecanoyl-phosphatidate cytidylyltransferase | CTP + H+ + 1,2-diisoheptadecanoyl-sn-glycerol 3-phosphate (15-methyl-hexadecanoyl, iso-C17) => CDP-1,2-diisoheptadecanoylglycerol (15-methyl-hexadecanoyl, iso-C17) + Diphosphate | cytosol | 2.7.7.41 | G351_RS0109880 | -
isoheptadecanoyl-CDPdiacylglycerolsn-glycerol-3-phosphate 3-phosphatidyltransferase | CDP-1,2-diisoheptadecanoylglycerol (15-methyl-hexadecanoyl, iso-C17) + Glycerol 3-phosphate => CMP + H+ + Phosphatidylglycerophosphate (15-methyl-hexadecanoyl, iso-C17) | cytosol | 2.7.8.5 | G351_RS0109770 | -
isoheptadecanoyl-Phosphatidylglycerophosphate phosphohydrolase | H2O + Phosphatidylglycerophosphate (15-methyl-hexadecanoyl, iso-C17) => Phosphatidylglycerol (15-methyl-hexadecanoyl, iso-C17) + phosphate | cytosol | 3.1.3.27 | - | -
isoheptadecanoyl-CDPdiacylglycerol-serine O-phosphatidyltransferase | CDP-1,2-diisoheptadecanoylglycerol (15-methyl-hexadecanoyl, iso-C17) + L-serine => CMP + H+ + Phosphatidylserine (15-methyl-hexadecanoyl, iso-C17) | cytosol | 2.7.8.8 | - | -
isoheptadecanoyl-phosphatidylserine decarboxylase | H+ + Phosphatidylserine (15-methyl-hexadecanoyl, iso-C17) => CO2 + Phosphatidylethanolamine (15-methyl-hexadecanoyl, iso-C17) | cytosol | 4.1.1.65 | - | -
isoheptadecanoyl-phosphatidic acid phosphatase | H2O + 1,2-diisoheptadecanoyl-sn-glycerol 3-phosphate (15-methyl-hexadecanoyl, iso-C17) => 1,2-Diisoheptadecanoyl-sn-glycerol + phosphate | cytosol | 3.1.3.4 | - | -
isoheptadecanoyl-Diacylglycerol kinase | 1,2-Diisoheptadecanoyl-sn-glycerol + ATP => ADP + H+ + 1,2-diisoheptadecanoyl-sn-glycerol 3-phosphate (15-methyl-hexadecanoyl, iso-C17) | cytosol | 2.7.1.107 | G351_RS0103110 | -
glycerol-3-phosphate cytidylyltransferase | CTP + Glycerol 3-phosphate + H+ => CDPglycerol + Diphosphate | cytosol | 2.7.7.39 | G351_RS0105405 | -
Glycerol-3-Phosphate Dehydrogenase (NAD) | Glycerol 3-phosphate + NAD+ <=> Dihydroxyacetone phosphate + H+ + NADH | cytosol | 1.1.1.94 | G351_RS0108885 | -
Alkaline Phosphatase | Dihydroxyacetone phosphate + H2O => glycerone + phosphate | cytosol | 3.1.3.1 | G351_RS0113650 | -
glycerol-3-phosphate dehydrogenase (NADP) | Glycerol 3-phosphate + NADP+ => Dihydroxyacetone phosphate + H+ + NADPH | cytosol | 1.1.1.94 | G351_RS0108885 | -
glycerol-3-phosphate dehydrogenase (ubiquinone-8) | Glycerol 3-phosphate + Ubiquinone-8 => Dihydroxyacetone phosphate + Ubiquinol-8 | cytosol | 1.1.99.5 | G351_RS0109685 | -
glycerol-3-phosphate dehydrogenase (menaquinone-8) | Glycerol 3-phosphate + Menaquinone 8 => Dihydroxyacetone phosphate + Menaquinol 8 | cytosol | 1.1.99.5 | G351_RS0109685 | -
glycerol-3-phosphate dehydrogenase (demethylmenaquinone-8) | 2-Demethylmenaquinone 8 + Glycerol 3-phosphate => 2-Demethylmenaquinol 8 + Dihydroxyacetone phosphate | cytosol | 1.1.99.5 | G351_RS0109685 | -
glycerol 3 phosphate dehydrogenase FAD irreversible | FAD + Glycerol 3-phosphate => Dihydroxyacetone phosphate + FADH2 | cytosol | - | G351_RS0109685 | -
Phosphatidylserine syntase (n-C18:0) | CDP-1,2-dioctadecanoylglycerol + L-serine => CMP + H+ + phosphatidylserine (dioctadecanoyl, n-C18:0) | cytosol | 2.7.8.8 | - | -
Phosphatidylserine decarboxylase (n-C18:0) | H+ + phosphatidylserine (dioctadecanoyl, n-C18:0) => CO2 + phosphatidylethanolamine (dioctadecanoyl, n-C18:0) | cytosol | 4.1.1.65 | - | -
anteisopentadecanoyl-UDP-glucosyltransferase (monoglucosyl) | 1,2-Dianteisopentadecanoyl-sn-glycerol + UDPglucose <=> H+ + Monoglucosyl-1,2 dianteisopentadecanoylglycerol + UDP | cytosol | - | G351_RS0111105 | -
anteisopentadecanoyl-UDP-glucosyltransferase (diglucosyl) | Monoglucosyl-1,2 dianteisopentadecanoylglycerol + UDPglucose <=> Diglucosyl-1,2 dianteisopentadecanoylglycerol + H+ + UDP | cytosol | - | G351_RS0111105 | -
6-carboxyhexanoate-CoA ligase | ATP + CoA + Pimelate => AMP + Pimeloyl-CoA + Diphosphate | cytosol | 6.2.1.14 | - | -
diacylglycerol kinase (n-C12:0) | 1,2-Diacyl-sn-glycerol (didodecanoyl, n-C12:0) + ATP => ADP + H+ + 1,2-didodecanoyl-sn-glycerol 3-phosphate | cytosol | 2.7.1.107 | G351_RS0103110 | -
diacylglycerol kinase (n-C14:0) | 1,2-Diacyl-sn-glycerol (ditetradecanoyl, n-C14:0) + ATP => ADP + H+ + 1,2-ditetradecanoyl-sn-glycerol 3-phosphate | cytosol | 2.7.1.107 | G351_RS0103110 | -
diacylglycerol kinase (n-C14:1) | 1,2-Diacyl-sn-glycerol (ditetradec-7-enoyl, n-C14:1) + ATP => ADP + H+ + 1,2-ditetradec-7-enoyl-sn-glycerol 3-phosphate | cytosol | 2.7.1.107 | G351_RS0103110 | -
diacylglycerol kinase (n-C16:0) | 1,2-Diacyl-sn-glycerol (dihexadecanoyl, n-C16:0) + ATP => ADP + H+ + 1,2-dihexadecanoyl-sn-glycerol 3-phosphate | cytosol | 2.7.1.107 | G351_RS0103110 | -
diacylglycerol kinase (n-C16:1) | 1,2-Diacyl-sn-glycerol (dihexadec-9-enoyl, n-C16:1) + ATP => ADP + H+ + 1,2-dihexadec-9-enoyl-sn-glycerol 3-phosphate | cytosol | 2.7.1.107 | G351_RS0103110 | -
diacylglycerol kinase (n-C18:1) | 1,2-Diacyl-sn-glycerol (dioctadec-11-enoyl, n-C18:1) + ATP => ADP + H+ + 1,2-dioctadec-11-enoyl-sn-glycerol 3-phosphate | cytosol | 2.7.1.107 | G351_RS0103110 | -
Glycerophosphodiester Phosphodiesterase (Glycerophosphocholine) | sn-Glycero-3-phosphocholine + H2O => Choline + Glycerol 3-phosphate + H+ | cytosol | 3.1.4.2, 3.1.4.46 | G351_RS0109200 or (G351_RS0101190 or G351_RS0100340 or G351_RS0104130) | -
anteisopentadecanoyl-Diacylglycerol kinase | 1,2-Dianteisopentadecanoyl-sn-glycerol + ATP => ADP + H+ + 1,2-dianteisopentadecanoyl-sn-glycerol 3-phosphate (12-methyl-tetradecanoyl, anteiso-C15) | cytosol | 2.7.1.107 | G351_RS0103110 | -
isohexadecanoyl-Diacylglycerol kinase | 1,2-Diisohexadecanoyl-sn-glycerol + ATP => ADP + H+ + 1,2-diisohexadecanoyl-sn-glycerol 3-phosphate (14-methyl-pentadecanoyl, iso-C16) | cytosol | 2.7.1.107 | G351_RS0103110 | -
isopentadecanoyl-Diacylglycerol kinase | 1,2-Diisopentadecanoyl-sn-glycerol + ATP => ADP + H+ + 1,2-diisopentadecanoyl-sn-glycerol 3-phosphate (13-methyl-tetradecanoyl, iso-C15) | cytosol | 2.7.1.107 | G351_RS0103110 | -
isotetradecanoyl-Diacylglycerol kinase | 1,2-Diisotetradecanoyl-sn-glycerol + ATP => ADP + H+ + 1,2-diisotetradecanoyl-sn-glycerol 3-phosphate (12-methyl-tridecanoyl, iso-C14) | cytosol | 2.7.1.107 | G351_RS0103110 | -
Lysophospholipase L1 (2-acylglycerophosphoethanolamine, n-C12:0) | 1-Acyl-sn-glycero-3-phosphoethanolamine (n-C12:0) + H2O => laurate + sn-Glycero-3-phosphoethanolamine + H+ | cytosol | 3.1.1.5 | G351_RS0110610 or G351_RS0109680 | -
Glycerophosphodiester phosphodiesterase (Glycerophosphoethanolamine) | sn-Glycero-3-phosphoethanolamine + H2O => Ethanolamine + Glycerol 3-phosphate + H+ | cytosol | 3.1.4.46 | G351_RS0109200 or (G351_RS0101190 or G351_RS0100340 or G351_RS0104130) | -
Lysophospholipase L1 (2-acylglycerophosphoethanolamine, n-C14:0) | 1-Acyl-sn-glycero-3-phosphoethanolamine (n-C14:0) + H2O => sn-Glycero-3-phosphoethanolamine + H+ + tetradecanoate (n-C14:0) | cytosol | 3.1.1.5 | G351_RS0110610 or G351_RS0109680 | -
Lysophospholipase L1 (2-acylglycerophosphoethanolamine, n-C14:1) | 1-Acyl-sn-glycero-3-phosphoethanolamine (n-C14:1) + H2O => sn-Glycero-3-phosphoethanolamine + H+ + tetradecenoate (n-C14:1) | cytosol | 3.1.1.5 | G351_RS0109680 or G351_RS0110610 | -
Lysophospholipase L1 (2-acylglycerophosphoethanolamine, n-C16:0) | 1-Acyl-sn-glycero-3-phosphoethanolamine (n-C16:0) + H2O => sn-Glycero-3-phosphoethanolamine + H+ + Hexadecanoate (n-C16:0) | cytosol | 3.1.1.5 | G351_RS0110610 or G351_RS0109680 | -
Lysophospholipase L1 (2-acylglycerophosphoethanolamine, n-C16:1) | 1-Acyl-sn-glycero-3-phosphoethanolamine (n-C16:1) + H2O => sn-Glycero-3-phosphoethanolamine + H+ + Hexadecenoate (n-C16:1) | cytosol | 3.1.1.5 | G351_RS0110610 or G351_RS0109680 | -
Lysophospholipase L1 (2-acylglycerophosphoethanolamine, n-C18:0) | 1-Acyl-sn-glycero-3-phosphoethanolamine (n-C18:0) + H2O => sn-Glycero-3-phosphoethanolamine + H+ + octadecanoate (n-C18:0) | cytosol | 3.1.1.5 | G351_RS0110610 or G351_RS0109680 | -
Lysophospholipase L1 (2-acylglycerophosphoethanolamine, n-C18:1) | 1-Acyl-sn-glycero-3-phosphoethanolamine (n-C18:1) + H2O => sn-Glycero-3-phosphoethanolamine + H+ + octadecenoate (n-C18:1) | cytosol | 3.1.1.5 | G351_RS0110610 or G351_RS0109680 | -
Lysophospholipase L1 (2-acylglycerophosphoglycerol, n-C12:0) | 1-Acyl-sn-glycero-3-phosphoglycerol (n-C12:0) + H2O => laurate + Glycerophosphoglycerol + H+ | cytosol | 3.1.1.5 | G351_RS0110610 or G351_RS0109680 | -
Glycerophosphodiester phosphodiesterase (Glycerophosphoglycerol) | Glycerophosphoglycerol + H2O => Glycerol 3-phosphate + Glycerol + H+ | cytosol | 3.1.4.46 | G351_RS0109200 or (G351_RS0101190 or G351_RS0100340 or G351_RS0104130) | -
Lysophospholipase L1 (2-acylglycerophosphoglycerol, n-C14:0) | 1-Acyl-sn-glycero-3-phosphoglycerol (n-C14:0) + H2O => Glycerophosphoglycerol + H+ + tetradecanoate (n-C14:0) | cytosol | 3.1.1.5 | G351_RS0109680 or G351_RS0110610 | -
Lysophospholipase L1 (2-acylglycerophosphoglycerol, n-C14:1) | 1-Acyl-sn-glycero-3-phosphoglycerol (n-C14:1) + H2O => Glycerophosphoglycerol + H+ + tetradecenoate (n-C14:1) | cytosol | 3.1.1.5 | G351_RS0109680 or G351_RS0110610 | -
Lysophospholipase L1 (2-acylglycerophosphoglycerol, n-C16:0) | 1-Acyl-sn-glycero-3-phosphoglycerol (n-C16:0) + H2O => Glycerophosphoglycerol + H+ + Hexadecanoate (n-C16:0) | cytosol | 3.1.1.5 | G351_RS0110610 or G351_RS0109680 | -
Lysophospholipase L1 (2-acylglycerophosphoglycerol, n-C16:1) | 1-Acyl-sn-glycero-3-phosphoglycerol (n-C16:1) + H2O => Glycerophosphoglycerol + H+ + Hexadecenoate (n-C16:1) | cytosol | 3.1.1.5 | G351_RS0110610 or G351_RS0109680 | -
Lysophospholipase L1 (2-acylglycerophosphoglycerol, n-C18:0) | 1-Acyl-sn-glycero-3-phosphoglycerol (n-C18:0) + H2O => Glycerophosphoglycerol + H+ + octadecanoate (n-C18:0) | cytosol | 3.1.1.5 | G351_RS0110610 or G351_RS0109680 | -
Lysophospholipase L1 (2-acylglycerophosphoglycerol, n-C18:1) | 1-Acyl-sn-glycero-3-phosphoglycerol (n-C18:1) + H2O => Glycerophosphoglycerol + H+ + octadecenoate (n-C18:1) | cytosol | 3.1.1.5 | G351_RS0110610 or G351_RS0109680 | -
Lysophospholipase L2 (2-acylglycerophosphotidate, n-C12:0) | 2-dodecanoyl-sn-glycerol 3-phosphate + H2O => laurate + Glycerol 3-phosphate + 2 H+ | cytosol | 3.1.1.5 | G351_RS0109680 or G351_RS0110610 | -
Lysophospholipase L2 (2-acylglycerophosphotidate, n-C14:0) | 2-tetradecanoyl-sn-glycerol 3-phosphate + H2O => Glycerol 3-phosphate + 2 H+ + tetradecanoate (n-C14:0) | cytosol | 3.1.1.5 | G351_RS0109680 or G351_RS0110610 | -
Lysophospholipase L2 (2-acylglycerophosphotidate, n-C14:1) | 2-tetradec-7-enoyl-sn-glycerol 3-phosphate + H2O => Glycerol 3-phosphate + 2 H+ + tetradecenoate (n-C14:1) | cytosol | 3.1.1.5 | G351_RS0110610 or G351_RS0109680 | -
Lysophospholipase L2 (2-acylglycerophosphotidate, n-C16:0) | 2-hexadecanoyl-sn-glycerol 3-phosphate + H2O => Glycerol 3-phosphate + 2 H+ + Hexadecanoate (n-C16:0) | cytosol | 3.1.1.5 | G351_RS0109680 or G351_RS0110610 | -
Lysophospholipase L2 (2-acylglycerophosphotidate, n-C16:1) | 2-hexadec-9-enoyl-sn-glycerol 3-phosphate + H2O => Glycerol 3-phosphate + 2 H+ + Hexadecenoate (n-C16:1) | cytosol | 3.1.1.5 | G351_RS0109680 or G351_RS0110610 | -
Lysophospholipase L2 (2-acylglycerophosphotidate, n-C18:0) | 2-octadecanoyl-sn-glycerol 3-phosphate + H2O => Glycerol 3-phosphate + 2 H+ + octadecanoate (n-C18:0) | cytosol | 3.1.1.5 | G351_RS0110610 or G351_RS0109680 | -
Lysophospholipase L2 (2-acylglycerophosphotidate, n-C18:1) | 2-octadec-11-enoyl-sn-glycerol 3-phosphate + H2O => Glycerol 3-phosphate + 2 H+ + octadecenoate (n-C18:1) | cytosol | 3.1.1.5 | G351_RS0109680 or G351_RS0110610 | -
Lysophospholipase L2 (2-acylglycerophosphoethanolamine, n-C12:0) | 2-Acyl-sn-glycero-3-phosphoethanolamine (n-C12:0) + H2O => laurate + sn-Glycero-3-phosphoethanolamine + H+ | cytosol | 3.1.1.5 | G351_RS0109680 or G351_RS0110610 | -
Lysophospholipase L2 (2-acylglycerophosphoethanolamine, n-C14:0) | 2-Acyl-sn-glycero-3-phosphoethanolamine (n-C14:0) + H2O => sn-Glycero-3-phosphoethanolamine + H+ + tetradecanoate (n-C14:0) | cytosol | 3.1.1.5 | G351_RS0109680 or G351_RS0110610 | -
Lysophospholipase L2 (2-acylglycerophosphoethanolamine, n-C14:1) | 2-Acyl-sn-glycero-3-phosphoethanolamine (n-C14:1) + H2O => sn-Glycero-3-phosphoethanolamine + H+ + tetradecenoate (n-C14:1) | cytosol | 3.1.1.5 | G351_RS0110610 or G351_RS0109680 | -
Lysophospholipase L2 (2-acylglycerophosphoethanolamine, n-C16:0) | 2-Acyl-sn-glycero-3-phosphoethanolamine (n-C16:0) + H2O => sn-Glycero-3-phosphoethanolamine + H+ + Hexadecanoate (n-C16:0) | cytosol | 3.1.1.5 | G351_RS0109680 or G351_RS0110610 | -
Lysophospholipase L2 (2-acylglycerophosphoethanolamine, n-C16:1) | 2-Acyl-sn-glycero-3-phosphoethanolamine (n-C16:1) + H2O => sn-Glycero-3-phosphoethanolamine + H+ + Hexadecenoate (n-C16:1) | cytosol | 3.1.1.5 | G351_RS0110610 or G351_RS0109680 | -
Lysophospholipase L2 (2-acylglycerophosphoethanolamine, n-C18:0) | 2-Acyl-sn-glycero-3-phosphoethanolamine (n-C18:0) + H2O => sn-Glycero-3-phosphoethanolamine + H+ + octadecanoate (n-C18:0) | cytosol | 3.1.1.5 | G351_RS0110610 or G351_RS0109680 | -
Lysophospholipase L2 (2-acylglycerophosphoethanolamine, n-C18:1) | 2-Acyl-sn-glycero-3-phosphoethanolamine (n-C18:1) + H2O => sn-Glycero-3-phosphoethanolamine + H+ + octadecenoate (n-C18:1) | cytosol | 3.1.1.5 | G351_RS0109680 or G351_RS0110610 | -
Lysophospholipase L2 (2-acylglycerophosphoglycerol, n-C12:0) | 2-Acyl-sn-glycero-3-phosphoglycerol (n-C12:0) + H2O => laurate + Glycerophosphoglycerol + H+ | cytosol | 3.1.1.5 | G351_RS0110610 or G351_RS0109680 | -
Lysophospholipase L2 (2-acylglycerophosphoglycerol, n-C14:0) | 2-Acyl-sn-glycero-3-phosphoglycerol (n-C14:0) + H2O => Glycerophosphoglycerol + H+ + tetradecanoate (n-C14:0) | cytosol | 3.1.1.5 | G351_RS0110610 or G351_RS0109680 | -
Lysophospholipase L2 (2-acylglycerophosphoglycerol, n-C14:1) | 2-Acyl-sn-glycero-3-phosphoglycerol (n-C14:1) + H2O => Glycerophosphoglycerol + H+ + tetradecenoate (n-C14:1) | cytosol | 3.1.1.5 | G351_RS0109680 or G351_RS0110610 | -
Lysophospholipase L2 (2-acylglycerophosphoglycerol, n-C16:0) | 2-Acyl-sn-glycero-3-phosphoglycerol (n-C16:0) + H2O => Glycerophosphoglycerol + H+ + Hexadecanoate (n-C16:0) | cytosol | 3.1.1.5 | G351_RS0109680 or G351_RS0110610 | -
Lysophospholipase L2 (2-acylglycerophosphoglycerol, n-C16:1) | 2-Acyl-sn-glycero-3-phosphoglycerol (n-C16:1) + H2O => Glycerophosphoglycerol + H+ + Hexadecenoate (n-C16:1) | cytosol | 3.1.1.5 | G351_RS0110610 or G351_RS0109680 | -
Lysophospholipase L2 (2-acylglycerophosphoglycerol, n-C18:0) | 2-Acyl-sn-glycero-3-phosphoglycerol (n-C18:0) + H2O => Glycerophosphoglycerol + H+ + octadecanoate (n-C18:0) | cytosol | 3.1.1.5 | G351_RS0109680 or G351_RS0110610 | -
Lysophospholipase L2 (2-acylglycerophosphoglycerol, n-C18:1) | 2-Acyl-sn-glycero-3-phosphoglycerol (n-C18:1) + H2O => Glycerophosphoglycerol + H+ + octadecenoate (n-C18:1) | cytosol | 3.1.1.5 | G351_RS0110610 or G351_RS0109680 | -

Genes: G351_RS0105845, G351_RS0100305, G351_RS0111105, G351_RS0113650, G351_RS0110365, G351_RS0101670, G351_RS0103110, G351_RS0109880, G351_RS0101115, G351_RS0105840, G351_RS0105405, G351_RS0108885, G351_RS0109685, G351_RS0109690, G351_RS0109200, G351_RS0101190, G351_RS0100340, G351_RS0104130, G351_RS0110610, G351_RS0109680, G351_RS0109770